One subsystem of EMBL GEMs Bdellovibrio bacteriovorus EC13, a genome-scale metabolic model of Bdellovibrio bacteriovorus EC13: 3 reactions and 2 genes.
The model file names no subsystems; reactions are grouped by the subsystem or pathway that their identifiers have in BiGG, VMH, KEGG or MetaCyc, so a group may be only a fragment of its pathway.

1. HSDx, EC 1.1.1.3
   L-Homoserine + NAD+ <=> L-Aspartate 4-semialdehyde + H+ + NADH  (cytosol)

2. L-allo-Threonine Aldolase, EC 4.1.2.5
   L-Allo-threonine => Acetaldehyde + Glycine  (cytosol)
   Genes: WP_063207233.1 or WP_063207723.1

3. Threonine aldolase, EC 4.1.2.5
   L-Threonine => Acetaldehyde + Glycine  (cytosol)
   Genes: WP_063207233.1 or WP_063207723.1

Genes: WP_063207233.1, WP_063207723.1

Subsystem: Glycine, serine, alanine, and threonine metabolism